AGORA2 Cutibacterium acnes TypeIA2 P acn33: Pyrimidine synthesis
Organism: Cutibacterium acnes TypeIA2 P acn33
10 reactions and 12 genes.

1. Carbamoyl-Phosphate Synthase (Glutamine-Hydrolysing) (CBPS), EC 6.3.5.5
   2 ATP + L-glutamine + Water + Bicarbonate => 2 ADP + Carbamoyl phosphate + L-glutamate + 2 proton + hydrogenphosphate  (cytosol)
   Genes: 1114966.3.1023_4.peg or 1114966.3.1024_1.peg

2. aspartate carbamoyltransferase (ASPCT), EC 2.1.3.2
   L-aspartate + Carbamoyl phosphate => N-Carbamoyl-L-aspartate + proton + hydrogenphosphate  (cytosol)
   Genes: 1114966.3.1021_5.peg

3. Dihydroorotase (DHORTS), EC 3.5.2.3
   (S)-dihydroorotate + Water <=> N-Carbamoyl-L-aspartate + proton  (cytosol)
   Genes: 1114966.3.1022_6.peg

4. CTP Synthase (Glutamine) (CTPS2), EC 6.3.4.2
   ATP + L-glutamine + Water + UTP => ADP + CTP + L-glutamate + 2 proton + hydrogenphosphate  (cytosol)
   Genes: 1114966.3.1435_19.peg

5. Orotidine-5-phosphate pyrophosphate phosphoribosyltransferase (OROTPT), EC 2.4.2.10
   Orotate + 5-Phospho-alpha-D-ribose 1-diphosphate => Orotidine 5-phosphate + Diphosphate  (cytosol)
   Genes: 1114966.3.1028_13.peg

6. Orotidine-5-Phosphate Decarboxylase (OMPDC), EC 4.1.1.23
   proton + Orotidine 5-phosphate => Carbon dioxide + UMP  (cytosol)
   Genes: 1114966.3.1027_14.peg

7. Uridine Kinase (ATP:Uridine) (URIK1), EC 2.7.1.213, 2.7.1.48
   ATP + Uridine => ADP + proton + UMP  (cytosol)
   Genes: WP_002515978.1

8. uridine kinase (GTP:Uridine) (URIK2), EC 2.7.1.48
   GTP + Uridine => GDP + proton + UMP  (cytosol)
   Genes: WP_002515978.1

9. uridine kinase (ITP:Uridine) (URIK3), EC 2.7.1.48
   ITP(3-) + Uridine => proton + IDP(3-) + UMP  (cytosol)
   Genes: WP_002515978.1

10. yUMP synthetase (YUMPS), EC 4.2.1.70
   alpha-D-Ribose 5-phosphate + uracil <=> Water + Pseudouridine 5-phosphate  (cytosol)
   Genes: (TIA2EST2_RS07395 and TIA2EST2_RS08910) or unknown genes and TIA2EST2_RS06875 and TIA2EST2_RS03835)

Genes: 1114966.3.1021_5.peg, 1114966.3.1023_4.peg, 1114966.3.1024_1.peg, 1114966.3.1435_19.peg, 1114966.3.1022_6.peg, 1114966.3.1027_14.peg, 1114966.3.1028_13.peg, WP_002515978.1, TIA2EST2_RS07395, TIA2EST2_RS08910, TIA2EST2_RS06875, TIA2EST2_RS03835